One subsystem of JB_bin_5_pep (JianfengLiu1/Biohydrogen_GEMs_iMeta), a genome-scale metabolic model of an organism or community that the file does not name: 3 reactions and 2 genes.
The model file names no subsystems; reactions are grouped by the subsystem or pathway that their identifiers have in BiGG, VMH, KEGG or MetaCyc, so a group may be only a fragment of its pathway.

1. 2C-methyl-D-erythritol 2,4 cyclodiphosphate dehydratase
   2-C-methyl-D-erythritol 2,4-cyclodiphosphate + Nicotinamide adenine dinucleotide phosphate - reduced → 1-hydroxy-2-methyl-2-(E)-butenyl 4-diphosphate + H2O + Nicotinamide adenine dinucleotide phosphate  (cytosol)
   Genes: JB_bin_5_GM000419

2. 1-hydroxy-2-methyl-2-(E)-butenyl 4-diphosphate reductase (dmpp), EC 1.17.1.2
   1-hydroxy-2-methyl-2-(E)-butenyl 4-diphosphate + H+ + Nicotinamide adenine dinucleotide phosphate - reduced → Dimethylallyl diphosphate + H2O + Nicotinamide adenine dinucleotide phosphate  (cytosol)
   Genes: JB_bin_5_GM000795

3. 1-hydroxy-2-methyl-2-(E)-butenyl 4-diphosphate reductase (ipdp), EC 1.17.1.2
   1-hydroxy-2-methyl-2-(E)-butenyl 4-diphosphate + H+ + Nicotinamide adenine dinucleotide phosphate - reduced → H2O + Isopentenyl diphosphate + Nicotinamide adenine dinucleotide phosphate  (cytosol)
   Genes: JB_bin_5_GM000795

Genes: JB_bin_5_GM000795, JB_bin_5_GM000419

Subsystem: Terpenoid backbone biosynthesis